iCTH754 (maranasgroup/iCTH669): Arginine and proline metabolism
Organism: an organism or community that the file does not name
23 reactions and 28 genes.
The model file names no subsystems; reactions are grouped by the subsystem or pathway that their identifiers have in BiGG, VMH, KEGG or MetaCyc, so a group may be only a fragment of its pathway.

1. Acetylornithine transaminase (ACOTA), EC 2.6.1.11
   N Acetylornithine c + 2 Oxoglutarate c ⇌ 2 Acetamido 5 oxopentanoate c + L Glutamate c  (cytosol)
   Genes: CLO1313_RS12990_CDS_1
   Rhea 18049, 18050, 18051, 18052; KEGG R02283; MetaNetX MNXR30610

2. N-acetyl-g-glutamyl-phosphate reductase (AGPR), EC 1.2.1.38
   2 Acetamido 5 oxopentanoate c + NADP_c + Phosphate_c ⇌ n acetylglutamyl phosphate c + H plus c + NADPH_c  (cytosol)
   Genes: CLO1313_RS12975_CDS_1
   Rhea 21588, 21589, 21590, 21591; KEGG R03443; MetaNetX MNXR571

3. Proline oxidase  NAD (PRO1x), EC 1.5.1.2
   1 Pyrroline 5 carboxylate c + 2 H plus c + NADH_c → NAD_c + L Proline c  (cytosol)
   Genes: CLO1313_RS07825_CDS_1
   KEGG R01248; MetaNetX MNXR4062

4. N4 AcetylaminobutanalNAD oxidoreductase (NABTNO), EC 1.2.1.3
   H2O_c + N4 Acetylaminobutanal c + NAD_c ⇌ 4 Acetamidobutanoate c + 2 H plus c + NADH_c  (cytosol)
   Genes: CLO1313_RS14795_CDS_1
   KEGG R05050

5. Pyrroline-5-carboxylate reductase (P5CR), EC 1.5.1.2
   1 Pyrroline 5 carboxylate c + 2 H plus c + NADPH_c → NADP_c + L Proline c  (cytosol)
   Genes: CLO1313_RS07825_CDS_1
   KEGG R01251; MetaNetX MNXR55820

6. Ornithine carbamoyltransferase (OCBT), EC 2.1.3.3
   Carbamoylphosphate_c + Ornithine_c ⇌ Citrulline_c + H plus c + Phosphate_c  (cytosol)
   Genes: CLO1313_RS13005_CDS_1
   Rhea 19513, 19514, 19515, 19516; KEGG R01398; MetaNetX MNXR3940

7. Argininosuccinate synthase (ARGSS), EC 6.3.4.5
   L Aspartate c + ATP_c + Citrulline_c ⇌ AMP_c + L Argininosuccinate c + 2 H plus c + PPi_c  (cytosol)
   Genes: CLO1313_RS10405_CDS_1
   Rhea 10932, 10933, 10934, 10935; KEGG R01954; MetaNetX MNXR783

8. Argininosuccinate lyase (ARGSL), EC 4.3.2.1
   L Argininosuccinate c ⇌ L Arginine c + Fumarate_c  (cytosol)
   Genes: CLO1313_RS10410_CDS_1
   Rhea 24020, 24021, 24022, 24023; KEGG R01086; MetaNetX MNXR782

9. Glutamate-5-semialdehyde dehydrogenase (G5SD), EC 1.2.1.41
   L Glutamyl 5 phosphate c + H plus c + NADPH_c → L Glutamate5 semialdehyde c + NADP_c + Phosphate_c  (cytosol)
   Genes: CLO1313_RS09950_CDS_1
   Rhea 19541, 19542, 19543, 19544; KEGG R03313; MetaNetX MNXR2454

10. L-glutamate 5-semialdehyde dehydratase (spontaneous) (G5SADs)
   L Glutamate5 semialdehyde c ⇌ 1 Pyrroline 5 carboxylate c + H2O_c + H plus c  (cytosol)
   KEGG R03314

11. Carbamoyl-phosphate synthase (glutamine-hydrolysing) (CBPS), EC 6.3.5.5
   2 ATP_c + CO2_c + L Glutamine c + 2 H2O_c → 2 ADP_c + Carbamoylphosphate_c + L Glutamate c + 3 H plus c + Phosphate_c  (cytosol)
   Genes: CLO1313_RS13000_CDS_1 or CLO1313_RS12995_CDS_1 or CLO1313_RS06440_CDS_1 or CLO1313_RS06435_CDS_1
   Rhea 18633, 18634, 18635, 18636, 24654; KEGG R00575; MetaNetX MNXR33037

12. Glutamate 5-kinase (GLU5K), EC 2.7.2.11
   ATP_c + L Glutamate c → ADP_c + L Glutamyl 5 phosphate c  (cytosol)
   Genes: CLO1313_RS12350_CDS_1
   Rhea 14877, 14878, 14879, 14880; KEGG R00239; MetaNetX MNXR32778

13. N-acetylglutamate synthase (ACGS), EC 2.3.1.1
   Acetyl CoA c + L Glutamate c → N Acetyl L glutamate c + CoA_c + H plus c  (cytosol)
   Genes: CLO1313_RS10900_CDS_1
   Rhea 24292, 24293, 24294, 24295; KEGG R00259; MetaNetX MNXR30582

14. Acetylglutamate kinase (ACGK), EC 2.7.2.8
   N Acetyl L glutamate c + ATP_c → n acetylglutamyl phosphate c + ADP_c  (cytosol)
   Genes: CLO1313_RS12980_CDS_1
   Rhea 14629, 14630, 14631, 14632; KEGG R02649; MetaNetX MNXR382

15. Adenosylmethionine decarboxylase (ADMDC), EC 4.1.1.50
   S Adenosyl L methionine c + H plus c → S Adenosylmethioninamine c + CO2_c  (cytosol)
   Genes: CLO1313_RS07620_CDS_1
   Rhea 15981, 15982, 15983, 15984; KEGG R00178; MetaNetX MNXR484

16. Spermidine synthase (SPMS), EC 2.5.1.16
   S Adenosylmethioninamine c + Putrescine_c → 5 Methylthioadenosine c + H plus c + Spermidine_c  (cytosol)
   Genes: CLO1313_RS07720_CDS_1
   Rhea 12721, 12722, 12723, 12724; KEGG R01920; MetaNetX MNXR4892

17. 5  methylthioadenosine phosphorylase (MTAP), EC 2.4.2.28
   5 Methylthioadenosine c + Phosphate_c ⇌ methylthioribose 1 phosphate c + Adenine_c  (cytosol)
   Genes: CLO1313_RS08105_CDS_1
   Rhea 11852, 11853, 11854, 11855; KEGG R01402; MetaNetX MNXR3639

18. 5-methylthioribose-1-phosphate isomerase (MTRI), EC 5.3.1.23
   methylthioribose 1 phosphate c ⇌ methylthioribulose 1 phosphate c  (cytosol)
   Genes: CLO1313_RS08110_CDS_1
   Rhea 19989, 19990, 19991, 19992; KEGG R04420; MetaNetX MNXR3650

19. Ornithine Decarboxylase (ORNDC), EC 4.1.1.17
   H plus c + Ornithine_c → CO2_c + Putrescine_c  (cytosol)
   Genes: GenBank_Orn/Lys/Arg_decarboxylase_major_region_1918 or GenBank_Orn/Lys/Arg_decarboxylase_major_region_2108
   KEGG R00670

20. Aminopropylcadaverine synthase (APCS), EC 2.5.1.16
   Cadaverine_c + S Adenosylmethioninamine c → 5 Methylthioadenosine c + H plus c + N-3-aminopropyl-1,5-diaminopentane  (cytosol)
   Genes: CLO1313_RS07720_CDS_1
   Rhea 33387, 33388, 33389, 33390; KEGG R08359; MetaNetX MNXR60752

21. L erythro 4 Hydroxyglutamate2 oxoglutarate aminotransferase (EHGLAT), EC 2.6.1.1, 2.6.1.23
   4 Hydroxy L glutamate c + 2 Oxoglutarate c ⇌ 4 Hydroxy 2 oxoglutarate c + L Glutamate c  (cytosol)
   Genes: CLO1313_RS07420_CDS_1 or CLO1313_RS09395_CDS_1 or CLO1313_RS01930_CDS_1 or CLO1313_RS08370_CDS_1
   Rhea 31235, 31236, 31237, 31238; KEGG R05052; MetaNetX MNXR59766

22. D-4-Hydroxy-2-oxoglutarate glyoxylate-lyase (HOGL), EC 4.1.1.3, 4.1.2.14, 4.1.3.16
   4 Hydroxy 2 oxoglutarate c ⇌ Glyoxalate_c + Pyruvate_c  (cytosol)
   Genes: CLO1313_RS07685_CDS_1 or CLO1313_RS08660_CDS_1
   Rhea 30687, 30688, 30689, 30690; KEGG R00471; MetaNetX MNXR56317

23. Agmatinase (AGMT), EC 3.5.3.11
   Agmatine_c + H2O_c → Putrescine_c + Urea_c  (cytosol)
   Genes: CLO1313_RS07715_CDS_1
   Rhea 13929, 13930, 13931, 13932; KEGG R01157; MetaNetX MNXR558